irreversible_cochliobolus_maize_leaf_community (niazchebuet/mazie_CH): Reactions with no subsystem (part 13 of 174)
Organism: an organism or community that the file does not name
3767 reactions and 3447 genes.

739. (rev) (MR00776[d]_REV)
   Cis-Delta21-3-Oxo-C40-Acps + CO2 + Holo-Acp-Synthases -> Malonyl-[Acyl-Carrier Protein] + Cis-Delta19-C38-Acps  (d)
   Genes: GRMZM2G003190 or GRMZM2G012863 or GRMZM2G003190 or GRMZM2G168956 or GRMZM2G003190 or fae2 or GRMZM2G003190 or GRMZM2G111677 or GRMZM2G003190 or GRMZM5G854500 or GRMZM2G003190 or GRMZM2G151476 or GRMZM2G003190 or GRMZM2G152105 or GRMZM2G003190 or GRMZM2G104626 or GRMZM2G003190 or AC233893.1_FGP003 or GRMZM2G003190 or GRMZM2G036411 or GRMZM2G003190 or GRMZM2G060481 or GRMZM2G003190 or GRMZM2G393897 or GRMZM2G003190 or GRMZM2G108894 or GRMZM2G003190 or GRMZM2G072205 or GRMZM2G003190 or GRMZM2G135498 or GRMZM2G003190 or GRMZM2G168304 or GRMZM2G003190 or GRMZM2G160417 or GRMZM2G003190 or GRMZM2G156620 or GRMZM2G003190 or GRMZM2G477683 or GRMZM2G003190 or GRMZM2G007757 or GRMZM2G003190 or GRMZM2G569948 or GRMZM2G003190 or GRMZM5G894016 or GRMZM2G003190 or GRMZM2G003501 or GRMZM2G003190 or GRMZM2G062718 or GRMZM2G003190 or GRMZM2G409312 or GRMZM2G003190 or GRMZM2G022563 or GRMZM2G003190 or GRMZM2G124335 or GRMZM2G003190 or GRMZM2G445602 or GRMZM2G003190 or GRMZM2G164974 or GRMZM2G003190 or GRMZM2G149636 or GRMZM2G003190 or GRMZM2G003138 or GRMZM2G003190 or GRMZM2G063024 or GRMZM2G003190 or GRMZM2G380650 or GRMZM2G003190 or GRMZM2G167438 or GRMZM2G012863 or GRMZM2G168956 or GRMZM2G012863 or fae2 or GRMZM2G012863 or GRMZM2G111677 or GRMZM2G012863 or GRMZM5G854500 or GRMZM2G012863 or GRMZM2G151476 or GRMZM2G012863 or GRMZM2G152105 or GRMZM2G012863 or GRMZM2G104626 or GRMZM2G012863 or AC233893.1_FGP003 or GRMZM2G012863 or GRMZM2G036411 or GRMZM2G012863 or GRMZM2G060481 or GRMZM2G012863 or GRMZM2G393897 or GRMZM2G012863 or GRMZM2G108894 or GRMZM2G012863 or GRMZM2G072205 or GRMZM2G012863 or GRMZM2G135498 or GRMZM2G012863 or GRMZM2G168304 or GRMZM2G012863 or GRMZM2G160417 or GRMZM2G012863 or GRMZM2G156620 or GRMZM2G012863 or GRMZM2G477683 or GRMZM2G012863 or GRMZM2G007757 or GRMZM2G012863 or GRMZM2G569948 or GRMZM2G012863 or GRMZM5G894016 or GRMZM2G012863 or GRMZM2G003501 or GRMZM2G012863 or GRMZM2G062718 or GRMZM2G012863 or GRMZM2G409312 or GRMZM2G012863 or GRMZM2G022563 or GRMZM2G012863 or GRMZM2G124335 or GRMZM2G012863 or GRMZM2G445602 or GRMZM2G012863 or GRMZM2G164974 or GRMZM2G012863 or GRMZM2G149636 or GRMZM2G012863 or GRMZM2G003138 or GRMZM2G012863 or GRMZM2G063024 or GRMZM2G012863 or GRMZM2G380650 or GRMZM2G012863 or GRMZM2G167438 or GRMZM2G168956 or fae2 or GRMZM2G168956 or GRMZM2G111677 or GRMZM2G168956 or GRMZM5G854500 or GRMZM2G168956 or GRMZM2G151476 or GRMZM2G168956 or GRMZM2G152105 or GRMZM2G168956 or GRMZM2G104626 or GRMZM2G168956 or AC233893.1_FGP003 or GRMZM2G168956 or GRMZM2G036411 or GRMZM2G168956 or GRMZM2G060481 or GRMZM2G168956 or GRMZM2G393897 or GRMZM2G168956 or GRMZM2G108894 or GRMZM2G168956 or GRMZM2G072205 or GRMZM2G168956 or GRMZM2G135498 or GRMZM2G168956 or GRMZM2G168304 or GRMZM2G168956 or GRMZM2G160417 or GRMZM2G168956 or GRMZM2G156620 or GRMZM2G168956 or GRMZM2G477683 or GRMZM2G168956 or GRMZM2G007757 or GRMZM2G168956 or GRMZM2G569948 or GRMZM2G168956 or GRMZM5G894016 or GRMZM2G168956 or GRMZM2G003501 or GRMZM2G168956 or GRMZM2G062718 or GRMZM2G168956 or GRMZM2G409312 or GRMZM2G168956 or GRMZM2G022563 or GRMZM2G168956 or GRMZM2G124335 or GRMZM2G168956 or GRMZM2G445602 or GRMZM2G168956 or GRMZM2G164974 or GRMZM2G168956 or GRMZM2G149636 or GRMZM2G168956 or GRMZM2G003138 or GRMZM2G168956 or GRMZM2G063024 or GRMZM2G168956 or GRMZM2G380650 or GRMZM2G168956 or GRMZM2G167438 or fae2 or GRMZM2G111677 or fae2 or GRMZM5G854500 or fae2 or GRMZM2G151476 or fae2 or GRMZM2G152105 or fae2 or GRMZM2G104626 or fae2 or AC233893.1_FGP003 or fae2 or GRMZM2G036411 or fae2 or GRMZM2G060481 or fae2 or GRMZM2G393897 or fae2 or GRMZM2G108894 or fae2 or GRMZM2G072205 or fae2 or GRMZM2G135498 or fae2 or GRMZM2G168304 or fae2 or GRMZM2G160417 or fae2 or GRMZM2G156620 or fae2 or GRMZM2G477683 or fae2 or GRMZM2G007757 or fae2 or GRMZM2G569948 or fae2 or GRMZM5G894016 or fae2 or GRMZM2G003501 or fae2 or GRMZM2G062718 or fae2 or GRMZM2G409312 or fae2 or GRMZM2G022563 or fae2 or GRMZM2G124335 or fae2 or GRMZM2G445602 or fae2 or GRMZM2G164974 or fae2 or GRMZM2G149636 or fae2 or GRMZM2G003138 or fae2 or GRMZM2G063024 or fae2 or GRMZM2G380650 or fae2 or GRMZM2G167438 or GRMZM2G111677 or GRMZM5G854500 or GRMZM2G111677 or GRMZM2G151476 or GRMZM2G111677 or GRMZM2G152105 or GRMZM2G111677 or GRMZM2G104626 or GRMZM2G111677 or AC233893.1_FGP003 or GRMZM2G111677 or GRMZM2G036411 or GRMZM2G111677 or GRMZM2G060481 or GRMZM2G111677 or GRMZM2G393897 or GRMZM2G111677 or GRMZM2G108894 or GRMZM2G111677 or GRMZM2G072205 or GRMZM2G111677 or GRMZM2G135498 or GRMZM2G111677 or GRMZM2G168304 or GRMZM2G111677 or GRMZM2G160417 or GRMZM2G111677 or GRMZM2G156620 or GRMZM2G111677 or GRMZM2G477683 or GRMZM2G111677 or GRMZM2G007757 or GRMZM2G111677 or GRMZM2G569948 or GRMZM2G111677 or GRMZM5G894016 or GRMZM2G111677 or GRMZM2G003501 or GRMZM2G111677 or GRMZM2G062718 or GRMZM2G111677 or GRMZM2G409312 or GRMZM2G111677 or GRMZM2G022563 or GRMZM2G111677 or GRMZM2G124335 or GRMZM2G111677 or GRMZM2G445602 or GRMZM2G111677 or GRMZM2G164974 or GRMZM2G111677 or GRMZM2G149636 or GRMZM2G111677 or GRMZM2G003138 or GRMZM2G111677 or GRMZM2G063024 or GRMZM2G111677 or GRMZM2G380650 or GRMZM2G111677 or GRMZM2G167438 or GRMZM5G854500 or GRMZM2G151476 or GRMZM5G854500 or GRMZM2G152105 or GRMZM5G854500 or GRMZM2G104626 or GRMZM5G854500 or AC233893.1_FGP003 or GRMZM5G854500 or GRMZM2G036411 or GRMZM5G854500 or GRMZM2G060481 or GRMZM5G854500 or GRMZM2G393897 or GRMZM5G854500 or GRMZM2G108894 or GRMZM5G854500 or GRMZM2G072205 or GRMZM5G854500 or GRMZM2G135498 or GRMZM5G854500 or GRMZM2G168304 or GRMZM5G854500 or GRMZM2G160417 or GRMZM5G854500 or GRMZM2G156620 or GRMZM5G854500 or GRMZM2G477683 or GRMZM5G854500 or GRMZM2G007757 or GRMZM5G854500 or GRMZM2G569948 or GRMZM5G854500 or GRMZM5G894016 or GRMZM5G854500 or GRMZM2G003501 or GRMZM5G854500 or GRMZM2G062718 or GRMZM5G854500 or GRMZM2G409312 or GRMZM5G854500 or GRMZM2G022563 or GRMZM5G854500 or GRMZM2G124335 or GRMZM5G854500 or GRMZM2G445602 or GRMZM5G854500 or GRMZM2G164974 or GRMZM5G854500 or GRMZM2G149636 or GRMZM5G854500 or GRMZM2G003138 or GRMZM5G854500 or GRMZM2G063024 or GRMZM5G854500 or GRMZM2G380650 or GRMZM5G854500 or GRMZM2G167438 or GRMZM2G151476 or GRMZM2G152105 or GRMZM2G151476 or GRMZM2G104626 or GRMZM2G151476 or AC233893.1_FGP003 or GRMZM2G151476 or GRMZM2G036411 or GRMZM2G151476 or GRMZM2G060481 or GRMZM2G151476 or GRMZM2G393897 or GRMZM2G151476 or GRMZM2G108894 or GRMZM2G151476 or GRMZM2G072205 or GRMZM2G151476 or GRMZM2G135498 or GRMZM2G151476 or GRMZM2G168304 or GRMZM2G151476 or GRMZM2G160417 or GRMZM2G151476 or GRMZM2G156620 or GRMZM2G151476 or GRMZM2G477683 or GRMZM2G151476 or GRMZM2G007757 or GRMZM2G151476 or GRMZM2G569948 or GRMZM2G151476 or GRMZM5G894016 or GRMZM2G151476 or GRMZM2G003501 or GRMZM2G151476 or GRMZM2G062718 or GRMZM2G151476 or GRMZM2G409312 or GRMZM2G151476 or GRMZM2G022563 or GRMZM2G151476 or GRMZM2G124335 or GRMZM2G151476 or GRMZM2G445602 or GRMZM2G151476 or GRMZM2G164974 or GRMZM2G151476 or GRMZM2G149636 or GRMZM2G151476 or GRMZM2G003138 or GRMZM2G151476 or GRMZM2G063024 or GRMZM2G151476 or GRMZM2G380650 or GRMZM2G151476 or GRMZM2G167438 or GRMZM2G152105 or GRMZM2G104626 or GRMZM2G152105 or AC233893.1_FGP003 or GRMZM2G152105 or GRMZM2G036411 or GRMZM2G152105 or GRMZM2G060481 or GRMZM2G152105 or GRMZM2G393897 or GRMZM2G152105 or GRMZM2G108894 or GRMZM2G152105 or GRMZM2G072205 or GRMZM2G152105 or GRMZM2G135498 or GRMZM2G152105 or GRMZM2G168304 or GRMZM2G152105 or GRMZM2G160417 or GRMZM2G152105 or GRMZM2G156620 or GRMZM2G152105 or GRMZM2G477683 or GRMZM2G152105 or GRMZM2G007757 or GRMZM2G152105 or GRMZM2G569948 or GRMZM2G152105 or GRMZM5G894016 or GRMZM2G152105 or GRMZM2G003501 or GRMZM2G152105 or GRMZM2G062718 or GRMZM2G152105 or GRMZM2G409312 or GRMZM2G152105 or GRMZM2G022563 or GRMZM2G152105 or GRMZM2G124335 or GRMZM2G152105 or GRMZM2G445602 or GRMZM2G152105 or GRMZM2G164974 or GRMZM2G152105 or GRMZM2G149636 or GRMZM2G152105 or GRMZM2G003138 or GRMZM2G152105 or GRMZM2G063024 or GRMZM2G152105 or GRMZM2G380650 or GRMZM2G152105 or GRMZM2G167438 or GRMZM2G104626 or AC233893.1_FGP003 or GRMZM2G104626 or GRMZM2G036411 or GRMZM2G104626 or GRMZM2G060481 or GRMZM2G104626 or GRMZM2G393897 or GRMZM2G104626 or GRMZM2G108894 or GRMZM2G104626 or GRMZM2G072205 or GRMZM2G104626 or GRMZM2G135498 or GRMZM2G104626 or GRMZM2G168304 or GRMZM2G104626 or GRMZM2G160417 or GRMZM2G104626 or GRMZM2G156620 or GRMZM2G104626 or GRMZM2G477683 or GRMZM2G104626 or GRMZM2G007757 or GRMZM2G104626 or GRMZM2G569948 or GRMZM2G104626 or GRMZM5G894016 or GRMZM2G104626 or GRMZM2G003501 or GRMZM2G104626 or GRMZM2G062718 or GRMZM2G104626 or GRMZM2G409312 or GRMZM2G104626 or GRMZM2G022563 or GRMZM2G104626 or GRMZM2G124335 or GRMZM2G104626 or GRMZM2G445602 or GRMZM2G104626 or GRMZM2G164974 or GRMZM2G104626 or GRMZM2G149636 or GRMZM2G104626 or GRMZM2G003138 or GRMZM2G104626 or GRMZM2G063024 or GRMZM2G104626 or GRMZM2G380650 or GRMZM2G104626 or GRMZM2G167438 or AC233893.1_FGP003 or GRMZM2G036411 or AC233893.1_FGP003 or GRMZM2G060481 or AC233893.1_FGP003 or GRMZM2G393897 or AC233893.1_FGP003 or GRMZM2G108894 or AC233893.1_FGP003 or GRMZM2G072205 or AC233893.1_FGP003 or GRMZM2G135498 or AC233893.1_FGP003 or GRMZM2G168304 or AC233893.1_FGP003 or GRMZM2G160417 or AC233893.1_FGP003 or GRMZM2G156620 or AC233893.1_FGP003 or GRMZM2G477683 or AC233893.1_FGP003 or GRMZM2G007757 or AC233893.1_FGP003 or GRMZM2G569948 or AC233893.1_FGP003 or GRMZM5G894016 or AC233893.1_FGP003 or GRMZM2G003501 or AC233893.1_FGP003 or GRMZM2G062718 or AC233893.1_FGP003 or GRMZM2G409312 or AC233893.1_FGP003 or GRMZM2G022563 or AC233893.1_FGP003 or GRMZM2G124335 or AC233893.1_FGP003 or GRMZM2G445602 or AC233893.1_FGP003 or GRMZM2G164974 or AC233893.1_FGP003 or GRMZM2G149636 or AC233893.1_FGP003 or GRMZM2G003138 or AC233893.1_FGP003 or GRMZM2G063024 or AC233893.1_FGP003 or GRMZM2G380650 or AC233893.1_FGP003 or GRMZM2G167438 or GRMZM2G036411 or GRMZM2G060481 or GRMZM2G036411 or GRMZM2G393897 or GRMZM2G036411 or GRMZM2G108894 or GRMZM2G036411 or GRMZM2G072205 or GRMZM2G036411 or GRMZM2G135498 or GRMZM2G036411 or GRMZM2G168304 or GRMZM2G036411 or GRMZM2G160417 or GRMZM2G036411 or GRMZM2G156620 or GRMZM2G036411 or GRMZM2G477683 or GRMZM2G036411 or GRMZM2G007757 or GRMZM2G036411 or GRMZM2G569948 or GRMZM2G036411 or GRMZM5G894016 or GRMZM2G036411 or GRMZM2G003501 or GRMZM2G036411 or GRMZM2G062718 or GRMZM2G036411 or GRMZM2G409312 or GRMZM2G036411 or GRMZM2G022563 or GRMZM2G036411 or GRMZM2G124335 or GRMZM2G036411 or GRMZM2G445602 or GRMZM2G036411 or GRMZM2G164974 or GRMZM2G036411 or GRMZM2G149636 or GRMZM2G036411 or GRMZM2G003138 or GRMZM2G036411 or GRMZM2G063024 or GRMZM2G036411 or GRMZM2G380650 or GRMZM2G036411 or GRMZM2G167438 or GRMZM2G060481 or GRMZM2G393897 or GRMZM2G060481 or GRMZM2G108894 or GRMZM2G060481 or GRMZM2G072205 or GRMZM2G060481 or GRMZM2G135498 or GRMZM2G060481 or GRMZM2G168304 or GRMZM2G060481 or GRMZM2G160417 or GRMZM2G060481 or GRMZM2G156620 or GRMZM2G060481 or GRMZM2G477683 or GRMZM2G060481 or GRMZM2G007757 or GRMZM2G060481 or GRMZM2G569948 or GRMZM2G060481 or GRMZM5G894016 or GRMZM2G060481 or GRMZM2G003501 or GRMZM2G060481 or GRMZM2G062718 or GRMZM2G060481 or GRMZM2G409312 or GRMZM2G060481 or GRMZM2G022563 or GRMZM2G060481 or GRMZM2G124335 or GRMZM2G060481 or GRMZM2G445602 or GRMZM2G060481 or GRMZM2G164974 or GRMZM2G060481 or GRMZM2G149636 or GRMZM2G060481 or GRMZM2G003138 or GRMZM2G060481 or GRMZM2G063024 or GRMZM2G060481 or GRMZM2G380650 or GRMZM2G060481 or GRMZM2G167438 or GRMZM2G393897 or GRMZM2G108894 or GRMZM2G393897 or GRMZM2G072205 or GRMZM2G393897 or GRMZM2G135498 or GRMZM2G393897 or GRMZM2G168304 or GRMZM2G393897 or GRMZM2G160417 or GRMZM2G393897 or GRMZM2G156620 or GRMZM2G393897 or GRMZM2G477683 or GRMZM2G393897 or GRMZM2G007757 or GRMZM2G393897 or GRMZM2G569948 or GRMZM2G393897 or GRMZM5G894016 or GRMZM2G393897 or GRMZM2G003501 or GRMZM2G393897 or GRMZM2G062718 or GRMZM2G393897 or GRMZM2G409312 or GRMZM2G393897 or GRMZM2G022563 or GRMZM2G393897 or GRMZM2G124335 or GRMZM2G393897 or GRMZM2G445602 or GRMZM2G393897 or GRMZM2G164974 or GRMZM2G393897 or GRMZM2G149636 or GRMZM2G393897 or GRMZM2G003138 or GRMZM2G393897 or GRMZM2G063024 or GRMZM2G393897 or GRMZM2G380650 or GRMZM2G393897 or GRMZM2G167438 or GRMZM2G108894 or GRMZM2G072205 or GRMZM2G108894 or GRMZM2G135498 or GRMZM2G108894 or GRMZM2G168304 or GRMZM2G108894 or GRMZM2G160417 or GRMZM2G108894 or GRMZM2G156620 or GRMZM2G108894 or GRMZM2G477683 or GRMZM2G108894 or GRMZM2G007757 or GRMZM2G108894 or GRMZM2G569948 or GRMZM2G108894 or GRMZM5G894016 or GRMZM2G108894 or GRMZM2G003501 or GRMZM2G108894 or GRMZM2G062718 or GRMZM2G108894 or GRMZM2G409312 or GRMZM2G108894 or GRMZM2G022563 or GRMZM2G108894 or GRMZM2G124335 or GRMZM2G108894 or GRMZM2G445602 or GRMZM2G108894 or GRMZM2G164974 or GRMZM2G108894 or GRMZM2G149636 or GRMZM2G108894 or GRMZM2G003138 or GRMZM2G108894 or GRMZM2G063024 or GRMZM2G108894 or GRMZM2G380650 or GRMZM2G108894 or GRMZM2G167438 or GRMZM2G072205 or GRMZM2G135498 or GRMZM2G072205 or GRMZM2G168304 or GRMZM2G072205 or GRMZM2G160417 or GRMZM2G072205 or GRMZM2G156620 or GRMZM2G072205 or GRMZM2G477683 or GRMZM2G072205 or GRMZM2G007757 or GRMZM2G072205 or GRMZM2G569948 or GRMZM2G072205 or GRMZM5G894016 or GRMZM2G072205 or GRMZM2G003501 or GRMZM2G072205 or GRMZM2G062718 or GRMZM2G072205 or GRMZM2G409312 or GRMZM2G072205 or GRMZM2G022563 or GRMZM2G072205 or GRMZM2G124335 or GRMZM2G072205 or GRMZM2G445602 or GRMZM2G072205 or GRMZM2G164974 or GRMZM2G072205 or GRMZM2G149636 or GRMZM2G072205 or GRMZM2G003138 or GRMZM2G072205 or GRMZM2G063024 or GRMZM2G072205 or GRMZM2G380650 or GRMZM2G072205 or GRMZM2G167438 or GRMZM2G135498 or GRMZM2G168304 or GRMZM2G135498 or GRMZM2G160417 or GRMZM2G135498 or GRMZM2G156620 or GRMZM2G135498 or GRMZM2G477683 or GRMZM2G135498 or GRMZM2G007757 or GRMZM2G135498 or GRMZM2G569948 or GRMZM2G135498 or GRMZM5G894016 or GRMZM2G135498 or GRMZM2G003501 or GRMZM2G135498 or GRMZM2G062718 or GRMZM2G135498 or GRMZM2G409312 or GRMZM2G135498 or GRMZM2G022563 or GRMZM2G135498 or GRMZM2G124335 or GRMZM2G135498 or GRMZM2G445602 or GRMZM2G135498 or GRMZM2G164974 or GRMZM2G135498 or GRMZM2G149636 or GRMZM2G135498 or GRMZM2G003138 or GRMZM2G135498 or GRMZM2G063024 or GRMZM2G135498 or GRMZM2G380650 or GRMZM2G135498 or GRMZM2G167438 or GRMZM2G168304 or GRMZM2G160417 or GRMZM2G168304 or GRMZM2G156620 or GRMZM2G168304 or GRMZM2G477683 or GRMZM2G168304 or GRMZM2G007757 or GRMZM2G168304 or GRMZM2G569948 or GRMZM2G168304 or GRMZM5G894016 or GRMZM2G168304 or GRMZM2G003501 or GRMZM2G168304 or GRMZM2G062718 or GRMZM2G168304 or GRMZM2G409312 or GRMZM2G168304 or GRMZM2G022563 or GRMZM2G168304 or GRMZM2G124335 or GRMZM2G168304 or GRMZM2G445602 or GRMZM2G168304 or GRMZM2G164974 or GRMZM2G168304 or GRMZM2G149636 or GRMZM2G168304 or GRMZM2G003138 or GRMZM2G168304 or GRMZM2G063024 or GRMZM2G168304 or GRMZM2G380650 or GRMZM2G168304 or GRMZM2G167438 or GRMZM2G160417 or GRMZM2G156620 or GRMZM2G160417 or GRMZM2G477683 or GRMZM2G160417 or GRMZM2G007757 or GRMZM2G160417 or GRMZM2G569948 or GRMZM2G160417 or GRMZM5G894016 or GRMZM2G160417 or GRMZM2G003501 or GRMZM2G160417 or GRMZM2G062718 or GRMZM2G160417 or GRMZM2G409312 or GRMZM2G160417 or GRMZM2G022563 or GRMZM2G160417 or GRMZM2G124335 or GRMZM2G160417 or GRMZM2G445602 or GRMZM2G160417 or GRMZM2G164974 or GRMZM2G160417 or GRMZM2G149636 or GRMZM2G160417 or GRMZM2G003138 or GRMZM2G160417 or GRMZM2G063024 or GRMZM2G160417 or GRMZM2G380650 or GRMZM2G160417 or GRMZM2G167438 or GRMZM2G156620 or GRMZM2G477683 or GRMZM2G156620 or GRMZM2G007757 or GRMZM2G156620 or GRMZM2G569948 or GRMZM2G156620 or GRMZM5G894016 or GRMZM2G156620 or GRMZM2G003501 or GRMZM2G156620 or GRMZM2G062718 or GRMZM2G156620 or GRMZM2G409312 or GRMZM2G156620 or GRMZM2G022563 or GRMZM2G156620 or GRMZM2G124335 or GRMZM2G156620 or GRMZM2G445602 or GRMZM2G156620 or GRMZM2G164974 or GRMZM2G156620 or GRMZM2G149636 or GRMZM2G156620 or GRMZM2G003138 or GRMZM2G156620 or GRMZM2G063024 or GRMZM2G156620 or GRMZM2G380650 or GRMZM2G156620 or GRMZM2G167438 or GRMZM2G477683 or GRMZM2G007757 or GRMZM2G477683 or GRMZM2G569948 or GRMZM2G477683 or GRMZM5G894016 or GRMZM2G477683 or GRMZM2G003501 or GRMZM2G477683 or GRMZM2G062718 or GRMZM2G477683 or GRMZM2G409312 or GRMZM2G477683 or GRMZM2G022563 or GRMZM2G477683 or GRMZM2G124335 or GRMZM2G477683 or GRMZM2G445602 or GRMZM2G477683 or GRMZM2G164974 or GRMZM2G477683 or GRMZM2G149636 or GRMZM2G477683 or GRMZM2G003138 or GRMZM2G477683 or GRMZM2G063024 or GRMZM2G477683 or GRMZM2G380650 or GRMZM2G477683 or GRMZM2G167438 or GRMZM2G007757 or GRMZM2G569948 or GRMZM2G007757 or GRMZM5G894016 or GRMZM2G007757 or GRMZM2G003501 or GRMZM2G007757 or GRMZM2G062718 or GRMZM2G007757 or GRMZM2G409312 or GRMZM2G007757 or GRMZM2G022563 or GRMZM2G007757 or GRMZM2G124335 or GRMZM2G007757 or GRMZM2G445602 or GRMZM2G007757 or GRMZM2G164974 or GRMZM2G007757 or GRMZM2G149636 or GRMZM2G007757 or GRMZM2G003138 or GRMZM2G007757 or GRMZM2G063024 or GRMZM2G007757 or GRMZM2G380650 or GRMZM2G007757 or GRMZM2G167438 or GRMZM2G569948 or GRMZM5G894016 or GRMZM2G569948 or GRMZM2G003501 or GRMZM2G569948 or GRMZM2G062718 or GRMZM2G569948 or GRMZM2G409312 or GRMZM2G569948 or GRMZM2G022563 or GRMZM2G569948 or GRMZM2G124335 or GRMZM2G569948 or GRMZM2G445602 or GRMZM2G569948 or GRMZM2G164974 or GRMZM2G569948 or GRMZM2G149636 or GRMZM2G569948 or GRMZM2G003138 or GRMZM2G569948 or GRMZM2G063024 or GRMZM2G569948 or GRMZM2G380650 or GRMZM2G569948 or GRMZM2G167438 or GRMZM5G894016 or GRMZM2G003501 or GRMZM5G894016 or GRMZM2G062718 or GRMZM5G894016 or GRMZM2G409312 or GRMZM5G894016 or GRMZM2G022563 or GRMZM5G894016 or GRMZM2G124335 or GRMZM5G894016 or GRMZM2G445602 or GRMZM5G894016 or GRMZM2G164974 or GRMZM5G894016 or GRMZM2G149636 or GRMZM5G894016 or GRMZM2G003138 or GRMZM5G894016 or GRMZM2G063024 or GRMZM5G894016 or GRMZM2G380650 or GRMZM5G894016 or GRMZM2G167438 or GRMZM2G003501 or GRMZM2G062718 or GRMZM2G003501 or GRMZM2G409312 or GRMZM2G003501 or GRMZM2G022563 or GRMZM2G003501 or GRMZM2G124335 or GRMZM2G003501 or GRMZM2G445602 or GRMZM2G003501 or GRMZM2G164974 or GRMZM2G003501 or GRMZM2G149636 or GRMZM2G003501 or GRMZM2G003138 or GRMZM2G003501 or GRMZM2G063024 or GRMZM2G003501 or GRMZM2G380650 or GRMZM2G003501 or GRMZM2G167438 or GRMZM2G062718 or GRMZM2G409312 or GRMZM2G062718 or GRMZM2G022563 or GRMZM2G062718 or GRMZM2G124335 or GRMZM2G062718 or GRMZM2G445602 or GRMZM2G062718 or GRMZM2G164974 or GRMZM2G062718 or GRMZM2G149636 or GRMZM2G062718 or GRMZM2G003138 or GRMZM2G062718 or GRMZM2G063024 or GRMZM2G062718 or GRMZM2G380650 or GRMZM2G062718 or GRMZM2G167438 or GRMZM2G409312 or GRMZM2G022563 or GRMZM2G409312 or GRMZM2G124335 or GRMZM2G409312 or GRMZM2G445602 or GRMZM2G409312 or GRMZM2G164974 or GRMZM2G409312 or GRMZM2G149636 or GRMZM2G409312 or GRMZM2G003138 or GRMZM2G409312 or GRMZM2G063024 or GRMZM2G409312 or GRMZM2G380650 or GRMZM2G409312 or GRMZM2G167438 or GRMZM2G022563 or GRMZM2G124335 or GRMZM2G022563 or GRMZM2G445602 or GRMZM2G022563 or GRMZM2G164974 or GRMZM2G022563 or GRMZM2G149636 or GRMZM2G022563 or GRMZM2G003138 or GRMZM2G022563 or GRMZM2G063024 or GRMZM2G022563 or GRMZM2G380650 or GRMZM2G022563 or GRMZM2G167438 or GRMZM2G124335 or GRMZM2G445602 or GRMZM2G124335 or GRMZM2G164974 or GRMZM2G124335 or GRMZM2G149636 or GRMZM2G124335 or GRMZM2G003138 or GRMZM2G124335 or GRMZM2G063024 or GRMZM2G124335 or GRMZM2G380650 or GRMZM2G124335 or GRMZM2G167438 or GRMZM2G445602 or GRMZM2G164974 or GRMZM2G445602 or GRMZM2G149636 or GRMZM2G445602 or GRMZM2G003138 or GRMZM2G445602 or GRMZM2G063024 or GRMZM2G445602 or GRMZM2G380650 or GRMZM2G445602 or GRMZM2G167438 or GRMZM2G164974 or GRMZM2G149636 or GRMZM2G164974 or GRMZM2G003138 or GRMZM2G164974 or GRMZM2G063024 or GRMZM2G164974 or GRMZM2G380650 or GRMZM2G164974 or GRMZM2G167438 or GRMZM2G149636 or GRMZM2G003138 or GRMZM2G149636 or GRMZM2G063024 or GRMZM2G149636 or GRMZM2G380650 or GRMZM2G149636 or GRMZM2G167438 or GRMZM2G003138 or GRMZM2G063024 or GRMZM2G003138 or GRMZM2G380650 or GRMZM2G003138 or GRMZM2G167438 or GRMZM2G063024 or GRMZM2G380650 or GRMZM2G063024 or GRMZM2G167438 or GRMZM2G380650 or GRMZM2G167438